Pentose and glucuronate interconversions in Bdellovibrio bacteriovorus str. Tiberius
Subsystem of Path2Models BMID000000142320, a genome-scale metabolic model of Bdellovibrio bacteriovorus str. Tiberius. It holds 3 reactions and 3 genes.
The model assigns no subsystems; reactions are grouped by the KEGG pathway of their KEGG reaction, so a group may be only a fragment of its pathway. Arrows are two-way because the pipeline did not curate directions.

1. D-Ribulose-5-phosphate 3-epimerase, EC 5.1.3.1
   D-xylulose 5-phosphate(2-) <=> D-ribulose 5-phosphate(2-)  (intracellular)
   Genes: Bdt_2670

2. UTP:alpha-D-glucose-1-phosphate uridylyltransferase, EC 2.7.7.9
   H(+) + diphosphate(3-) + UDP-D-glucose(2-) <=> H(+) + UTP (3-) + alpha-D-glucose 1-phosphate(2-)  (intracellular)
   Genes: Bdt_3653

3. UDP-glucose:NAD+ 6-oxidoreductase, EC 1.1.1.22
   H2O + UDP-D-glucose(2-) + 2 NAD(+) <=> 3 H(+) + 2 NADH(2-) + UDP-alpha-D-glucuronate(3-)  (intracellular)
   Genes: Bdt_2697